Pathway: Biosynthesis of cofactors - Polistes canadensis
KEGG pathway pcf01240
Organism: Polistes canadensis (Eukaryotes > Animals > Insects > Hymenoptera)
Derived from the reference map by orthology, which does not show that the pathway is active here.
Class: Pathway map

Ubiquinone biosynthesis, eukaryotes, 4-hydroxybenzoate + polyprenyl-PP => ubiquinone (module M00128, complete in this genome)
1. 4-Hydroxybenzoate + all-trans-Polyprenyl diphosphate => 4-Hydroxy-3-polyprenylbenzoate. all-trans-Polyprenyl diphosphate + 4-Hydroxybenzoate <=> 4-Hydroxy-3-polyprenylbenzoate + Diphosphate (R05000, EC 2.5.1.39). Catalysed by 4-hydroxybenzoate polyprenyltransferase: Coq2 (106791927).
2. 4-Hydroxy-3-polyprenylbenzoate => 3,4-Dihydroxy-5-polyprenylbenzoate. 4-Hydroxy-3-polyprenylbenzoate + 2 Reduced [2Fe-2S] ferredoxin + Oxygen + 2 H+ <=> 3,4-Dihydroxy-5-polyprenylbenzoate + 2 Oxidized [2Fe-2S] ferredoxin + H2O (R08770, EC 1.14.15.45). Catalysed by 4-hydroxy-3-polyprenylbenzoate 5-hydroxylase / 2-methoxy-6-polyprenylphenol 4-hydroxylase: Coq6 (106790956).
3. 3,4-Dihydroxy-5-polyprenylbenzoate => 3-Methoxy-4-hydroxy-5-polyprenylbenzoate. 3,4-Dihydroxy-5-polyprenylbenzoate + S-Adenosyl-L-methionine <=> 3-Methoxy-4-hydroxy-5-polyprenylbenzoate + S-Adenosyl-L-homocysteine (R08771, EC 2.1.1.114). Catalysed by polyprenyldihydroxybenzoate methyltransferase / 3-demethylubiquinol 3-O-methyltransferase: Coq3 (106785710).
4. 3-Methoxy-4-hydroxy-5-polyprenylbenzoate => 2-Polyprenyl-6-methoxyphenol. 3-Methoxy-4-hydroxy-5-polyprenylbenzoate <=> 2-Polyprenyl-6-methoxyphenol + CO2 (R08772, EC 4.1.1.130). Catalysed by 4-hydroxy-3-methoxy-5-polyprenylbenzoate decarboxylase: 106785120.
5. 2-Polyprenyl-6-methoxyphenol => 2-Methoxy-6-all-trans-polyprenyl-1,4-benzoquinol. 2-Polyprenyl-6-methoxyphenol + 2 Reduced [2Fe-2S] ferredoxin + Oxygen + 2 H+ <=> 2-Methoxy-6-all-trans-polyprenyl-1,4-benzoquinol + 2 Oxidized [2Fe-2S] ferredoxin + H2O (R13426, EC 1.14.15.46). Catalysed by 4-hydroxy-3-polyprenylbenzoate 5-hydroxylase / 2-methoxy-6-polyprenylphenol 4-hydroxylase: Coq6.
6. 2-Methoxy-6-all-trans-polyprenyl-1,4-benzoquinol => 5-Methoxy-2-methyl-3-(all-trans-polyprenyl)benzene-1,4-diol. S-Adenosyl-L-methionine + 2-Methoxy-6-all-trans-polyprenyl-1,4-benzoquinol <=> S-Adenosyl-L-homocysteine + 5-Methoxy-2-methyl-3-(all-trans-polyprenyl)benzene-1,4-diol (R09737, EC 2.1.1.201). Catalysed by 2-methoxy-6-polyprenyl-1,4-benzoquinol methylase: Coq5 (106788162).
7. 5-Methoxy-2-methyl-3-(all-trans-polyprenyl)benzene-1,4-diol => 2-Polyprenyl-3-methyl-6-methoxy-1,4-benzoquinone. Reaction R13456. No gene is listed for this step.
8. 2-Polyprenyl-3-methyl-6-methoxy-1,4-benzoquinone => 2-Polyprenyl-3-methyl-5-hydroxy-6-methoxy-1,4-benzoquinone. 2-Polyprenyl-3-methyl-6-methoxy-1,4-benzoquinone + NADH + Oxygen <=> 2-Polyprenyl-3-methyl-5-hydroxy-6-methoxy-1,4-benzoquinone + NAD+ + H2O (R13408, EC 1.14.13.253). Catalysed by 3-demethoxyubiquinone 3-hydroxylase (NADH): Coq7 (106793329).
9. 2-Polyprenyl-3-methyl-5-hydroxy-6-methoxy-1,4-benzoquinone => Ubiquinone. 2-Polyprenyl-3-methyl-5-hydroxy-6-methoxy-1,4-benzoquinone + S-Adenosyl-L-methionine <=> Ubiquinone + S-Adenosyl-L-homocysteine (R08781, EC 2.1.1.64). Catalysed by polyprenyldihydroxybenzoate methyltransferase / 3-demethylubiquinol 3-O-methyltransferase: Coq3.

Adenine ribonucleotide biosynthesis, IMP => ADP,ATP (module M00049, complete in this genome)
1. IMP => N6-(1,2-Dicarboxyethyl)-AMP. GTP + IMP + L-Aspartate <=> GDP + Orthophosphate + N6-(1,2-Dicarboxyethyl)-AMP (R01135, EC 6.3.4.4). Catalysed by adenylosuccinate synthase: Adss (106786578).
2. N6-(1,2-Dicarboxyethyl)-AMP => AMP. N6-(1,2-Dicarboxyethyl)-AMP <=> Fumarate + AMP (R01083, EC 4.3.2.2). Catalysed by adenylosuccinate lyase: Adsl (106785660).
3. AMP => ADP. ATP + AMP <=> 2 ADP (R00127, EC 2.7.4.3). Catalysed by adenylate kinase: Ak2 (106786835), 106787708; adenylate kinase: Ak6 (106789048); adenylate/nucleoside-diphosphate kinase: 106788093. Alternatively: Nucleoside triphosphate + AMP <=> NDP + ADP (R00333, EC 2.7.4.10). Catalysed by nucleoside-triphosphate--adenylate kinase: Ak3 (106789377).
4. ADP => ATP. ATP + NDP <=> ADP + Nucleoside triphosphate (R00331, EC 2.7.4.6). Catalysed by nucleoside-diphosphate kinase: nmdyn-D6 (106783809), awd (106792177), nmdyn-D7 (106793828); adenylate/nucleoside-diphosphate kinase: 106788093.

Pyrimidine ribonucleotide biosynthesis, UMP => UDP/UTP,CDP/CTP (module M00052, complete in this genome)
1. UMP <=> UDP. ATP + UMP <=> ADP + UDP (R00158, EC 2.7.4.14). Catalysed by UMP-CMP kinase: Dak1 (106792326).
2. UDP <=> UTP. ATP + UDP <=> ADP + UTP (R00156, EC 2.7.4.6). Catalysed by nucleoside-diphosphate kinase: nmdyn-D6, awd, nmdyn-D7; adenylate/nucleoside-diphosphate kinase: 106788093.
3. UTP => CTP. ATP + UTP + Ammonia <=> ADP + Orthophosphate + CTP (R00571, EC 6.3.4.2). Catalysed by CTP synthase: Ctps (106784356). Alternatively: ATP + UTP + L-Glutamine + H2O <=> ADP + Orthophosphate + CTP + L-Glutamate (R00573, EC 6.3.4.2). Catalysed by CTP synthase: Ctps.
4. CTP <=> CDP. ATP + CDP <=> ADP + CTP (R00570, EC 2.7.4.6). Catalysed by nucleoside-diphosphate kinase: nmdyn-D6, awd, nmdyn-D7; adenylate/nucleoside-diphosphate kinase: 106788093.

C1-unit interconversion, eukaryotes (module M00141, complete in this genome)
1. Tetrahydrofolate => 5,10-Methylenetetrahydrofolate. 5,10-Methylenetetrahydrofolate + Glycine + H2O <=> Tetrahydrofolate + L-Serine (R00945, EC 2.1.2.1). Catalysed by glycine hydroxymethyltransferase: Shmt (106785645).
2. 5,10-Methylenetetrahydrofolate <=> 5,10-Methenyltetrahydrofolate. 5,10-Methylenetetrahydrofolate + NADP+ <=> 5,10-Methenyltetrahydrofolate + NADPH (R01220, EC 1.5.1.5). Catalysed by methylenetetrahydrofolate dehydrogenase (NADP+) / methenyltetrahydrofolate cyclohydrolase / formyltetrahydrofolate synthetase: pug (106792378). Alternatively: 5,10-Methylenetetrahydrofolate + NAD+ <=> 5,10-Methenyltetrahydrofolate + NADH (R01218, EC 1.5.1.15). Catalysed by methylenetetrahydrofolate dehydrogenase(NAD+) / 5,10-methenyltetrahydrofolate cyclohydrolase: Nmdmc (106784398).
3. 5,10-Methenyltetrahydrofolate <=> 10-Formyltetrahydrofolate. 5,10-Methenyltetrahydrofolate + H2O <=> 10-Formyltetrahydrofolate + H+ (R01655, EC 3.5.4.9). Catalysed by methylenetetrahydrofolate dehydrogenase (NADP+) / methenyltetrahydrofolate cyclohydrolase / formyltetrahydrofolate synthetase: pug; methylenetetrahydrofolate dehydrogenase(NAD+) / 5,10-methenyltetrahydrofolate cyclohydrolase: Nmdmc.
4. 10-Formyltetrahydrofolate => Tetrahydrofolate. Tetrahydrofolate + Formate + ATP <=> ADP + Orthophosphate + 10-Formyltetrahydrofolate (R00943, EC 6.3.4.3). Catalysed by methylenetetrahydrofolate dehydrogenase (NADP+) / methenyltetrahydrofolate cyclohydrolase / formyltetrahydrofolate synthetase: pug.

Coenzyme A biosynthesis, pantothenate => CoA (module M00120, complete in this genome)
1. Pantothenate => D-4'-Phosphopantothenate. ATP + Pantothenate <=> ADP + D-4'-Phosphopantothenate (R03018, EC 2.7.1.33). Catalysed by type II pantothenate kinase: fbl (106790043).
2. D-4'-Phosphopantothenate => (R)-4'-Phosphopantothenoyl-L-cysteine. ATP + D-4'-Phosphopantothenate + L-Cysteine <=> AMP + Diphosphate + (R)-4'-Phosphopantothenoyl-L-cysteine (R04230, EC 6.3.2.51). Catalysed by phosphopantothenate---cysteine ligase (ATP): Ppcs (106786200).
3. (R)-4'-Phosphopantothenoyl-L-cysteine => Pantetheine 4'-phosphate. (R)-4'-Phosphopantothenoyl-L-cysteine <=> Pantetheine 4'-phosphate + CO2 (R03269, EC 4.1.1.36). Catalysed by phosphopantothenoylcysteine decarboxylase: Ppcdc (106787359).
4. Pantetheine 4'-phosphate => Dephospho-CoA. ATP + Pantetheine 4'-phosphate <=> Diphosphate + Dephospho-CoA (R03035, EC 2.7.7.3). Catalysed by phosphopantetheine adenylyltransferase / dephospho-CoA kinase: Ppat-Dpck (106784867).
5. Dephospho-CoA => CoA. ATP + Dephospho-CoA <=> ADP + CoA (R00130, EC 2.7.1.24). Catalysed by phosphopantetheine adenylyltransferase / dephospho-CoA kinase: Ppat-Dpck.

Molybdenum cofactor biosynthesis, GTP => molybdenum cofactor (module M00880, complete in this genome)
1. GTP => (8S)-3',8-Cyclo-7,8-dihydroguanosine 5'-triphosphate. GTP + S-Adenosyl-L-methionine + Reduced acceptor <=> (8S)-3',8-Cyclo-7,8-dihydroguanosine 5'-triphosphate + 5'-Deoxyadenosine + L-Methionine + Acceptor (R09394, EC 4.1.99.22). Catalysed by GTP 3',8-cyclase / cyclic pyranopterin monophosphate synthase: Mocs1 (106788689).
2. (8S)-3',8-Cyclo-7,8-dihydroguanosine 5'-triphosphate => Precursor Z. (8S)-3',8-Cyclo-7,8-dihydroguanosine 5'-triphosphate + H2O <=> Precursor Z + Diphosphate (R11372, EC 4.6.1.17). Catalysed by GTP 3',8-cyclase / cyclic pyranopterin monophosphate synthase: Mocs1.
3. Precursor Z => Molybdopterin. Precursor Z + 2 Thiocarboxy-[sulfur-carrier protein] <=> Molybdopterin + 2 Sulfur-carrier protein (R09395, EC 2.8.1.12). Catalysed by molybdopterin synthase catalytic subunit: Mocs2B (106790957).
4. Molybdopterin => Adenylated molybdopterin. ATP + Molybdopterin <=> Diphosphate + Adenylated molybdopterin (R09726, EC 2.7.7.75). Catalysed by gephyrin: cin (106783998).
5. Adenylated molybdopterin => Molybdoenzyme molybdenum cofactor. Adenylated molybdopterin + Molybdate <=> Molybdoenzyme molybdenum cofactor + AMP + H2O (R09735, EC 2.10.1.1). Catalysed by gephyrin: cin.

Lipoic acid biosynthesis, animals and bacteria, octanoyl-ACP => dihydrolipoyl-H => dihydrolipoyl-E2 (module M00883, complete in this genome)
1. Octanoyl-[acp] => [Glycine cleavage system H]-N6-octanoyl-L-lysine. Octanoyl-[acp] + Glycine cleavage system H <=> [Glycine cleavage system H]-N6-octanoyl-L-lysine + Acyl-carrier protein (R12428, EC 2.3.1.181). Catalysed by lipoyl(octanoyl) transferase 2: Lipt2 (106784364).
2. [Glycine cleavage system H]-N6-octanoyl-L-lysine => Dihydrolipoylprotein. [Glycine cleavage system H]-N6-octanoyl-L-lysine + [Fe-S] cluster scaffold protein carrying a [4Fe-4S]2+ cluster + 2 S-Adenosyl-L-methionine + 2 Reduced [2Fe-2S] ferredoxin + 8 H+ <=> Dihydrolipoylprotein + [Fe-S] cluster scaffold protein + 2 Hydrogen sulfide + 4 Fe2+ + 2 L-Methionine + 2 5'-Deoxyadenosine + 2 Oxidized [2Fe-2S] ferredoxin (R12424, EC 2.8.1.8). Catalysed by lipoyl synthase: Las (106785335).
3. Dihydrolipoylprotein => Enzyme N6-(dihydrolipoyl)lysine. Dihydrolipoylprotein + Lipoyl-carrier protein E2 <=> Glycine cleavage system H + Enzyme N6-(dihydrolipoyl)lysine (R12432, EC 2.3.1.204). Catalysed by lipoyltransferase 1: Lipt1 (106788095).

Glutathione biosynthesis, glutamate => glutathione (module M00118, complete in this genome)
1. L-Glutamate => gamma-L-Glutamyl-L-cysteine. ATP + L-Glutamate + L-Cysteine <=> ADP + Orthophosphate + gamma-L-Glutamyl-L-cysteine (R00894, EC 6.3.2.2). Catalysed by glutamate---cysteine ligase catalytic subunit: Gclc (106786391); glutamate---cysteine ligase regulatory subunit: Gclm (106791099).
2. gamma-L-Glutamyl-L-cysteine => Glutathione. ATP + gamma-L-Glutamyl-L-cysteine + Glycine <=> ADP + Orthophosphate + Glutathione (R00497, EC 6.3.2.3). Catalysed by glutathione synthase: 106784469, 106791321.

Heme biosynthesis, plants and bacteria, glutamate => heme (module M00121, partly present)
1. L-Glutamate => L-Glutamyl-tRNA(Glu). tRNA(Glu) + L-Glutamate + ATP <=> L-Glutamyl-tRNA(Glu) + Diphosphate + AMP (R05578, EC 6.1.1.17). Catalysed by glutamyl-tRNA synthetase: GluRS-m (106791043); bifunctional glutamyl/prolyl-tRNA synthetase: GluProRS (106785385).
2. L-Glutamyl-tRNA(Glu) => (S)-4-Amino-5-oxopentanoate. Reaction R04109. No gene is listed for this step.
3. (S)-4-Amino-5-oxopentanoate => 5-Aminolevulinate. Reaction R02272. No gene is listed for this step.
4. 5-Aminolevulinate => Porphobilinogen. Reaction R00036. No gene is listed for this step.
5. Porphobilinogen => Hydroxymethylbilane. 4 Porphobilinogen + H2O <=> Hydroxymethylbilane + 4 Ammonia (R00084, EC 2.5.1.61). Catalysed by hydroxymethylbilane synthase: l(3)02640 (106790349).
6. Hydroxymethylbilane => Uroporphyrinogen III. Hydroxymethylbilane <=> Uroporphyrinogen III + H2O (R03165, EC 4.2.1.75). Catalysed by uroporphyrinogen-III synthase: Uros1 (106793358).
7. Uroporphyrinogen III => Coproporphyrinogen III. Uroporphyrinogen III <=> Coproporphyrinogen III + 4 CO2 (R03197, EC 4.1.1.37). Catalysed by uroporphyrinogen decarboxylase: Urod (106789876).
8. Coproporphyrinogen III => Protoporphyrinogen IX. Coproporphyrinogen III + Oxygen <=> Protoporphyrinogen IX + 2 CO2 + 2 H2O (R03220, EC 1.3.3.3). Catalysed by coproporphyrinogen III oxidase: Coprox (106786387).
9. Protoporphyrinogen IX => Protoporphyrin. Protoporphyrinogen IX + 3 Oxygen <=> Protoporphyrin + 3 Hydrogen peroxide (R03222, EC 1.3.3.4). Catalysed by protoporphyrinogen/coproporphyrinogen III oxidase: Ppox (106784327).
10. Protoporphyrin => Heme. Protoporphyrin + Fe2+ <=> Heme + 2 H+ (R00310, EC 4.98.1.1). Catalysed by protoporphyrin/coproporphyrin ferrochelatase: FeCH (106788284).

Ascorbate biosynthesis, animals, glucose-1P => ascorbate (module M00129, partly present)
1. D-Glucose 1-phosphate => UDP-glucose. UTP + D-Glucose 1-phosphate <=> Diphosphate + UDP-glucose (R00289, EC 2.7.7.9). Catalysed by UTP--glucose-1-phosphate uridylyltransferase: UGP (106787995).
2. UDP-glucose => UDP-glucuronate. UDP-glucose + H2O + 2 NAD+ <=> UDP-glucuronate + 2 NADH + 2 H+ (R00286, EC 1.1.1.22). Catalysed by UDPglucose 6-dehydrogenase: sgl (106793884).
3. UDP-glucuronate => beta-D-Glucuronoside. UDP-glucuronate + ROH <=> UDP + beta-D-Glucuronoside (R01383, EC 2.4.1.17). Catalysed by glucuronosyltransferase: 106783578, Ugt50B3 (106783961), 106787294, 106787296, 106787476, 106788575, 106790922, 106793669, 106793670.
4. beta-D-Glucuronoside => D-Glucuronate. H2O + beta-D-Glucuronoside <=> D-Glucuronate + Alcohol (R01478, EC 3.2.1.31). Catalysed by beta-glucuronidase: 106787398.
5. D-Glucuronate => L-Gulonate. L-Gulonate + NADP+ <=> D-Glucuronate + NADPH + H+ (R01481, EC 1.1.1.2). Catalysed by alcohol dehydrogenase (NADP+): 106784495, 106786579.
6. L-Gulonate => L-Gulono-1,4-lactone. L-Gulono-1,4-lactone + H2O <=> L-Gulonate (R02933, EC 3.1.1.17). Catalysed by gluconolactonase: 106789018.
7. L-Gulono-1,4-lactone => Ascorbate. Reaction R03184 then R00647 or R10053. No gene is listed for this step.

Heme biosynthesis, bacteria, glutamyl-tRNA => coproporphyrin III => heme (module M00926, partly present)
1. L-Glutamyl-tRNA(Glu) => (S)-4-Amino-5-oxopentanoate. Reaction R04109. No gene is listed for this step.
2. (S)-4-Amino-5-oxopentanoate => 5-Aminolevulinate. Reaction R02272. No gene is listed for this step.
3. 5-Aminolevulinate => Porphobilinogen. Reaction R00036. No gene is listed for this step.
4. Porphobilinogen => Hydroxymethylbilane. Reaction R00084 (l(3)02640), as in step 5 of module M00121.
5. Hydroxymethylbilane => Uroporphyrinogen III. Reaction R03165 (Uros1), as in step 6 of module M00121.
6. Uroporphyrinogen III => Coproporphyrinogen III. Reaction R03197 (Urod), as in step 7 of module M00121.
7. Coproporphyrinogen III => Coproporphyrin III. Coproporphyrinogen III + 3 Oxygen <=> Coproporphyrin III + 3 Hydrogen peroxide (R04178, EC 1.3.3.15). Catalysed by protoporphyrinogen/coproporphyrinogen III oxidase: Ppox.
8. Coproporphyrin III => Fe-coproporphyrin III. Fe-coproporphyrin III + 2 H+ <=> Coproporphyrin III + Fe2+ (R11329, EC 4.99.1.9). Catalysed by protoporphyrin/coproporphyrin ferrochelatase: FeCH.
9. Fe-coproporphyrin III => Heme. Reaction R11522. No gene is listed for this step.

Lipoic acid biosynthesis, plants and bacteria, octanoyl-ACP => dihydrolipoyl-E2/H (module M00881, partly present)
1. Octanoyl-[acp] => [Lipoyl-carrier protein E2]-N6-octanoyl-L-lysine. Octanoyl-[acp] + Lipoyl-carrier protein E2 <=> [Lipoyl-carrier protein E2]-N6-octanoyl-L-lysine + Acyl-carrier protein (R12427, EC 2.3.1.181). Catalysed by lipoyltransferase 1: Lipt1.
2. [Lipoyl-carrier protein E2]-N6-octanoyl-L-lysine => Enzyme N6-(dihydrolipoyl)lysine. [Lipoyl-carrier protein E2]-N6-octanoyl-L-lysine + [Fe-S] cluster scaffold protein carrying a [4Fe-4S]2+ cluster + 2 S-Adenosyl-L-methionine + 2 Reduced [2Fe-2S] ferredoxin + 8 H+ <=> Enzyme N6-(dihydrolipoyl)lysine + [Fe-S] cluster scaffold protein + 2 Hydrogen sulfide + 4 Fe2+ + 2 L-Methionine + 2 5'-Deoxyadenosine + 2 Oxidized [2Fe-2S] ferredoxin (R12423, EC 2.8.1.8). Catalysed by lipoyl synthase: Las.
3. From the substrate of step 1: Octanoyl-[acp] => [Glycine cleavage system H]-N6-octanoyl-L-lysine. Reaction R12428 (Lipt2), as in step 1 of module M00883.
4. [Glycine cleavage system H]-N6-octanoyl-L-lysine => Dihydrolipoylprotein. Reaction R12424 (Las), as in step 2 of module M00883.

Further reactions
  Malonyl-[acp] methyl ester => 3-Ketoglutaryl-[acp] methyl ester. Malonyl-[acp] methyl ester + Malonyl-[acyl-carrier protein] <=> 3-Ketoglutaryl-[acp] methyl ester + CO2 + Acyl-carrier protein (R10115, EC 2.3.1.179). Catalysed by 3-oxoacyl-[acyl-carrier-protein] synthase II: 106792864, 106793129.
  Glutaryl-[acp] methyl ester => 3-Ketopimeloyl-[acp] methyl ester. Glutaryl-[acp] methyl ester + Malonyl-[acyl-carrier protein] <=> 3-Ketopimeloyl-[acp] methyl ester + CO2 + Acyl-carrier protein (R10119, EC 2.3.1.179). Catalysed by 3-oxoacyl-[acyl-carrier-protein] synthase II: 106792864, 106793129.
  Riboflavin => FMN. ATP + Riboflavin <=> ADP + FMN (R00549, EC 2.7.1.26). Catalysed by riboflavin kinase: Rfk (106790671).
  5-Methoxy-2-methyl-3-(all-trans-polyprenyl)benzene-1,4-diol => 3-Demethylubiquinol. 5-Methoxy-2-methyl-3-(all-trans-polyprenyl)benzene-1,4-diol + Reduced acceptor + Oxygen <=> 3-Demethylubiquinol + Acceptor + H2O (R12067, EC 1.14.99.60). Catalysed by 3-demethoxyubiquinol 3-hydroxylase: Coq7.
  Cob(II)yrinate a,c diamide => Adenosyl cobyrinate a,c diamide. 2 ATP + 2 Cob(II)yrinate a,c diamide + [Reduced NADPH---hemoprotein reductase] <=> 2 Triphosphate + 2 Adenosyl cobyrinate a,c diamide + [Oxidized NADPH---hemoprotein reductase] (R12184, EC 2.5.1.17). Catalysed by cob(I)alamin adenosyltransferase: 106785233.
  L-Tryptophan => L-Formylkynurenine. L-Tryptophan + Oxygen <=> L-Formylkynurenine (R00678, EC 1.13.11.11). Catalysed by tryptophan 2,3-dioxygenase: vermilion (106791535).
  L-Formylkynurenine => L-Kynurenine. L-Formylkynurenine + H2O <=> Formate + L-Kynurenine (R01959, EC 3.5.1.9). Catalysed by arylformamidase: KFase (106785535).
  L-Kynurenine => 3-Hydroxy-L-kynurenine. L-Kynurenine + Oxygen + NADPH + H+ <=> 3-Hydroxy-L-kynurenine + NADP+ + H2O (R01960, EC 1.14.13.9). Catalysed by kynurenine 3-monooxygenase: cn (106785455).
  Deamino-NAD+ => NAD+. ATP + Deamino-NAD+ + L-Glutamine + H2O <=> AMP + Diphosphate + NAD+ + L-Glutamate (R00257, EC 6.3.5.1). Catalysed by NAD+ synthase (glutamine-hydrolysing): Nadsyn (106786887).
  D-Fructose 6-phosphate => D-Mannose 6-phosphate. D-Mannose 6-phosphate <=> D-Fructose 6-phosphate (R00772, EC 5.3.1.8). Catalysed by mannose-6-phosphate isomerase: Mpi (106788237).
  D-Mannose 6-phosphate <=> D-Mannose 1-phosphate (R01818, EC 5.4.2.8). Catalysed by phosphomannomutase: Pmm2 (106788425).
  D-Mannose 1-phosphate => GDP-mannose. GTP + D-Mannose 1-phosphate <=> Diphosphate + GDP-mannose (R00885, EC 2.7.7.13). Catalysed by mannose-1-phosphate guanylyltransferase: Gmppb (106785105).
  Glycine => 5-Aminolevulinate. Succinyl-CoA + Glycine <=> 5-Aminolevulinate + CoA + CO2 (R00830, EC 2.3.1.37). Catalysed by 5-aminolevulinate synthase: Alas (106786584).
  Dihydropteroate => Dihydrofolate. ATP + Dihydropteroate + L-Glutamate <=> ADP + Orthophosphate + Dihydrofolate (R02237, EC 6.3.2.17). Catalysed by folylpolyglutamate synthase: Fpgs1 (106786925).
  Dihydrofolate <=> Tetrahydrofolate. Tetrahydrofolate + NAD+ <=> Dihydrofolate + NADH + H+ (R00936, EC 1.5.1.3). Catalysed by dihydrofolate reductase: Dhfr (106790397).
  Dihydrofolate <=> Tetrahydrofolate. Tetrahydrofolate + NADP+ <=> Dihydrofolate + NADPH + H+ (R00939, EC 1.5.1.3). Catalysed by dihydrofolate reductase: Dhfr.
  2-Oxo-3-hydroxy-4-phosphobutanoate <=> O-Phospho-4-hydroxy-L-threonine. O-Phospho-4-hydroxy-L-threonine + 2-Oxoglutarate <=> 2-Oxo-3-hydroxy-4-phosphobutanoate + L-Glutamate (R05085, EC 2.6.1.52). Catalysed by phosphoserine aminotransferase: 106783703.
  Thiamin monophosphate => Thiamine. Thiamin monophosphate + H2O <=> Thiamine + Orthophosphate (R02135, EC 3.1.3.1). Catalysed by alkaline phosphatase: 106784537, Alp12 (106786437), Alp4 (106792372).
  Thiamine => Thiamin diphosphate. ATP + Thiamine <=> AMP + Thiamin diphosphate (R00619, EC 2.7.6.2). Catalysed by thiamine pyrophosphokinase: 106790763.
  L-Glutamine => Carbamoyl phosphate. 2 ATP + L-Glutamine + HCO3- + H2O <=> 2 ADP + Orthophosphate + L-Glutamate + Carbamoyl phosphate (R00575, EC 6.3.5.5). Catalysed by carbamoyl-phosphate synthase / aspartate carbamoyltransferase / dihydroorotase: rudimentary (106786608).
  Carbamoyl phosphate => N-Carbamoyl-L-aspartate. Carbamoyl phosphate + L-Aspartate <=> Orthophosphate + N-Carbamoyl-L-aspartate (R01397, EC 2.1.3.2). Catalysed by carbamoyl-phosphate synthase / aspartate carbamoyltransferase / dihydroorotase: rudimentary.
  N-Carbamoyl-L-aspartate => (S)-Dihydroorotate. (S)-Dihydroorotate + H2O <=> N-Carbamoyl-L-aspartate (R01993, EC 3.5.2.3). Catalysed by carbamoyl-phosphate synthase / aspartate carbamoyltransferase / dihydroorotase: rudimentary.
  Orotate + 5-Phospho-alpha-D-ribose 1-diphosphate => Orotidine 5'-phosphate. Orotidine 5'-phosphate + Diphosphate <=> Orotate + 5-Phospho-alpha-D-ribose 1-diphosphate (R01870, EC 2.4.2.10). Catalysed by uridine monophosphate synthetase: r-l (106787491).
  Orotidine 5'-phosphate => UMP. Orotidine 5'-phosphate <=> UMP + CO2 (R00965, EC 4.1.1.23). Catalysed by uridine monophosphate synthetase: r-l.
  L-Valine <=> 3-Methyl-2-oxobutanoic acid. L-Valine + 2-Oxoglutarate <=> 3-Methyl-2-oxobutanoic acid + L-Glutamate (R01214, EC 2.6.1.42). Catalysed by branched-chain amino acid aminotransferase: Bcat (106786232).
  3-Aminopropanal => beta-Alanine. 3-Aminopropanal + NAD+ + H2O <=> beta-Alanine + NADH + H+ (R00904, EC 1.2.1.3). Catalysed by aldehyde dehydrogenase (NAD+): Aldh (106785046), 106786881.
  7,8-Dihydroneopterin 3'-triphosphate => 7,8-Dihydroneopterin. 7,8-Dihydroneopterin 3'-triphosphate + 3 H2O <=> 7,8-Dihydroneopterin + 3 Orthophosphate (R04620, EC 3.1.3.1). Catalysed by alkaline phosphatase: 106784537, Alp12, Alp4.
  Phylloquinol => Vitamin K1 epoxide. Gla protein + Vitamin K1 epoxide + H2O <=> Gla protein precursor + Phylloquinol + CO2 + Oxygen (R05144, EC 4.1.1.90). Catalysed by vitamin K-dependent gamma-carboxylase: GC (106787857).
  Vitamin K1 epoxide => Phylloquinone. Phylloquinone + Oxidized dithiothreitol + H2O <=> Vitamin K1 epoxide + Dithiothreitol (R03511, EC 1.17.4.4). Catalysed by vitamin-K-epoxide reductase (warfarin-sensitive): Vkor (106790230).
  Heme => Heme O. Heme + H2O + trans,trans-Farnesyl diphosphate <=> Heme O + Diphosphate (R07411, EC 2.5.1.141). Catalysed by heme o synthase: Cox10 (106785118).
  Heme O => Heme A. Heme O + H2O + 2 Acceptor <=> Heme A + 2 Reduced acceptor (R07412, EC 1.17.99.9). Catalysed by heme a synthase: 106788928.
  GTP => 7,8-Dihydroneopterin 3'-triphosphate. GTP + H2O <=> 7,8-Dihydroneopterin 3'-triphosphate + Formate (R00424, EC 3.5.4.16). Catalysed by GTP cyclohydrolase IA: Pu (106785953).
  7,8-Dihydroneopterin 3'-triphosphate => 6-Pyruvoyltetrahydropterin. 7,8-Dihydroneopterin 3'-triphosphate <=> 6-Pyruvoyltetrahydropterin + Triphosphate (R04286, EC 4.2.3.12). Catalysed by 6-pyruvoyltetrahydropterin/6-carboxytetrahydropterin synthase: purple (106788974).
  6-Pyruvoyltetrahydropterin => Tetrahydrobiopterin. Tetrahydrobiopterin + 2 NADP+ <=> 6-Pyruvoyltetrahydropterin + 2 NADPH + 2 H+ (R08208, EC 1.1.1.153). Catalysed by sepiapterin reductase: Sptr (106791163).
  Menaquinol => 2,3-Epoxymenaquinone. 2,3-Epoxymenaquinone + Gla protein + H2O <=> Menaquinol + Gla protein precursor + CO2 + Oxygen (R09991, EC 4.1.1.90). Catalysed by vitamin K-dependent gamma-carboxylase: GC.
  2,3-Epoxymenaquinone => Menaquinone. 2,3-Epoxymenaquinone + Dithiothreitol <=> Menaquinone + Oxidized dithiothreitol + H2O (R09992, EC 1.17.4.4). Catalysed by vitamin-K-epoxide reductase (warfarin-sensitive): Vkor.
  Dihydrofolate <=> Folate. Dihydrofolate + NAD+ <=> Folate + NADH + H+ (R02235, EC 1.5.1.3). Catalysed by dihydrofolate reductase: Dhfr.
  Folate => Tetrahydrofolate. Tetrahydrofolate + 2 NAD+ <=> Folate + 2 NADH + 2 H+ (R00937, EC 1.5.1.3). Catalysed by dihydrofolate reductase: Dhfr.
  Tetrahydrofolate <=> THF-L-glutamate. ATP + Tetrahydrofolate + L-Glutamate <=> ADP + Orthophosphate + THF-L-glutamate (R00942, EC 6.3.2.17). Catalysed by folylpolyglutamate synthase: Fpgs1.
  Folate => Tetrahydrofolate. Tetrahydrofolate + 2 NADP+ <=> Folate + 2 NADPH + 2 H+ (R00940, EC 1.5.1.3). Catalysed by dihydrofolate reductase: Dhfr.
  Dihydrofolate <=> Folate. Dihydrofolate + NADP+ <=> Folate + NADPH + H+ (R02236, EC 1.5.1.3). Catalysed by dihydrofolate reductase: Dhfr.
  Enzyme N6-(dihydrolipoyl)lysine <=> Enzyme N6-(lipoyl)lysine. Enzyme N6-(dihydrolipoyl)lysine + NAD+ <=> Enzyme N6-(lipoyl)lysine + NADH + H+ (R07618, EC 1.8.1.4). Catalysed by dihydrolipoyl dehydrogenase: 106786681.
  Pyridoxal <=> Pyridoxal phosphate. Pyridoxal phosphate + H2O <=> Pyridoxal + Orthophosphate (R00173, EC 3.1.3.74). Catalysed by pyridoxal phosphate phosphatase PHOSPHO2: 106787060.
  Pyridoxal <=> Pyridoxal phosphate. ATP + Pyridoxal <=> ADP + Pyridoxal phosphate (R00174, EC 2.7.1.35). Catalysed by pyridoxine kinase: Pdxk (106792083).
  L-Methionine => S-Adenosyl-L-methionine. Orthophosphate + Diphosphate + S-Adenosyl-L-methionine <=> ATP + L-Methionine + H2O (R00177, EC 2.5.1.6). Catalysed by S-adenosylmethionine synthetase: Sam-S (106786500).
  Nicotinate => Nicotinate D-ribonucleotide. Nicotinate D-ribonucleotide + Diphosphate + ADP + Orthophosphate <=> Nicotinate + 5-Phospho-alpha-D-ribose 1-diphosphate + ATP + H2O + H+ (R01724, EC 6.3.4.21). Catalysed by nicotinate phosphoribosyltransferase: Naprt (106792360).
  Cob(I)alamin => Cobamide coenzyme. ATP + Cob(I)alamin <=> Triphosphate + Cobamide coenzyme (R01492, EC 2.5.1.17). Catalysed by cob(I)alamin adenosyltransferase: 106785233.
  Pyridoxine <=> Pyridoxine phosphate. ATP + Pyridoxine <=> ADP + Pyridoxine phosphate (R01909, EC 2.7.1.35). Catalysed by pyridoxine kinase: Pdxk.
  Pyridoxine <=> Pyridoxine phosphate. Pyridoxine + Orthophosphate <=> Pyridoxine phosphate + H2O (R01911, EC 3.1.3.74). Catalysed by pyridoxal phosphate phosphatase PHOSPHO2: 106787060.
  3-(4-Hydroxyphenyl)pyruvate => Homogentisate. 3-(4-Hydroxyphenyl)pyruvate + Oxygen <=> Homogentisate + CO2 (R02521, EC 1.13.11.27). Catalysed by 4-hydroxyphenylpyruvate dioxygenase: Hpd (106786382).
  L-Cysteine => [Enzyme]-S-sulfanylcysteine. [Enzyme]-cysteine + L-Cysteine <=> [Enzyme]-S-sulfanylcysteine + L-Alanine (R07460, EC 2.8.1.7). Catalysed by cysteine desulfurase: Nfs1 (106790714).
  Retinol <=> Retinal. Retinol + NADP+ <=> Retinal + NADPH + H+ (R08379, EC 1.1.1.300). Catalysed by retinol dehydrogenase 12: 106793547; retinol dehydrogenase 13: 106793154.
  7,8-Dihydrobiopterin => Tetrahydrobiopterin. Tetrahydrobiopterin + NADP+ <=> 7,8-Dihydrobiopterin + NADPH + H+ (R11765, EC 1.5.1.3). Catalysed by dihydrofolate reductase: Dhfr.
  THF-polyglutamate <=> THF-polyglutamate. ATP + THF-polyglutamate(n) + L-Glutamate <=> ADP + Orthophosphate + THF-polyglutamate(n+1) (R04241, EC 6.3.2.17). Catalysed by folylpolyglutamate synthase: Fpgs1.
  THF-polyglutamate => Tetrahydrofolate. THF-polyglutamate + (n-1) H2O <=> Tetrahydrofolate + (n-1) L-Glutamate (R04242, EC 3.4.19.9). Catalysed by gamma-glutamyl hydrolase: 106793498.

Modules complete in this genome
  Ubiquinone biosynthesis, eukaryotes, 4-hydroxybenzoate + polyprenyl-PP => ubiquinone (M00128)
  Adenine ribonucleotide biosynthesis, IMP => ADP,ATP (M00049)
  Pyrimidine ribonucleotide biosynthesis, UMP => UDP/UTP,CDP/CTP (M00052)
  C1-unit interconversion, eukaryotes (M00141)
  Glutathione biosynthesis, glutamate => glutathione (M00118)
  Coenzyme A biosynthesis, pantothenate => CoA (M00120)
  Tetrahydrobiopterin biosynthesis, GTP => BH4 (M00842)
  Lipoic acid biosynthesis, eukaryotes, octanoyl-ACP => dihydrolipoyl-H (M00882)
  Lipoic acid biosynthesis, animals and bacteria, octanoyl-ACP => dihydrolipoyl-H => dihydrolipoyl-E2 (M00883)
  Molybdenum cofactor biosynthesis, GTP => molybdenum cofactor (M00880)
